Ribosome biogenesis in eukaryotes - Shewanella baltica OS117
KEGG pathway sbs03008
Organism: Shewanella baltica OS117 (Prokaryotes > Bacteria > other Gammaproteobacteria > Shewanella)
Derived from the reference map by orthology, which does not show that the pathway is active here.
Only part of this genome's gene assignments is listed here.
Class: Genetic Information Processing > Translation

## Genes
  Sbal117_1302: Ribonuclease 3 [K03685; EC 3.1.26.3]
  Sbal117_3828: RIO-like kinase [K07178; EC 2.7.11.1]
  Sbal117_0653: Oligoribonuclease [K13288; EC 3.1.-.-]
  Sbal117_3752: Exonuclease RNase T and DNA polymerase III [K13288; EC 3.1.-.-]
